One subsystem of Path2Models BMID000000141698, a genome-scale metabolic model of Haemophilus influenzae F3031: 8 reactions and 9 genes.
The model assigns no subsystems; reactions are grouped by the KEGG pathway of their KEGG reaction, so a group may be only a fragment of its pathway. Arrows are two-way because the pipeline did not curate directions.

1. Hydrogen selenide:NADP+ oxidoreductase, EC 1.8.1.2, 1.8.1.9
   2 H(+) + 3 H2O + 3 NADP(+) + hydrogen selenide ⇌ 5 H(+) + selenous acid + 3 NADPH  (intracellular)
   Genes: HIBPF11160
   KEGG R03596

2. Selenomethionine:tRNAMet ligase (AMP-forming), EC 6.1.1.10
   diphosphate(3-) + AMP + Sem-tRNA(Met) ⇌ L-selenomethionine + ATP + tRNA(Met)  (intracellular)
   Genes: HIBPF06570
   KEGG R04773

3. 5-methyltetrahydropteroyltri-L-glutamate:L-selenohomocysteine Se-methyltransferase, EC 2.1.1.13, 2.1.1.14
   5 H(+) + L-selenomethionine + tetrahydropteroyltri-L-glutamate(4-) ⇌ 5 H(+) + selenohomocysteine + 5-methyltetrahydropteroyltri-L-glutamate(4-)  (intracellular)
   Genes: HIBPF00810 or HIBPF05040 or MetaCyc_GJN7_469_MONOMER
   KEGG R09365

4. Selenocystathionine L-homocysteine-lyase (deaminating), EC 4.4.1.8
   2 H(+) + NH4(+) + pyruvate + selenohomocysteine ⇌ 2 H(+) + L-selenocystathionine + H2O  (intracellular)
   Genes: HIBPF04421 or MetaCyc_GJN7_381_MONOMER
   KEGG R04941

5. O-phosphorylhomoserine:selenocysteine Se-(3-amino-3-carboxypropyl)transferase, EC 2.5.1.-, 2.5.1.48
   H(+) + O-phosphonato-L-homoserine(2-) + L-selenocysteine zwitterion ⇌ H(+) + L-selenocystathionine + phosphate  (intracellular)
   Genes: HIBPF00840
   KEGG R04944

6. O4-succinyl-L-homoserine:L-selenocysteine Se-(3-amino-3-carboxypropyl)transferase, EC 2.5.1.48
   H(+) + L-selenocystathionine + succinate(2-) ⇌ L-selenocysteine zwitterion + O-succinyl-L-homoserinate(1-)  (intracellular)
   Genes: HIBPF00840
   KEGG R04946

7. L-selenocysteine selenide-lyase (L-alanine-forming), EC 4.4.1.16
   H(+) + L-alanine zwitterion + an oxidized electron acceptor + hydrogen selenide ⇌ AH2 + L-selenocysteine zwitterion  (intracellular)
   Genes: MetaCyc_GJN7_765_MONOMER
   KEGG R03599

8. methaneselenol:NADP+ oxidoreductase, EC 1.8.1.9
   2 H2O + 2 NADP(+) + methylselenol ⇌ 2 H(+) + Methylselenic acid + 2 NADPH  (intracellular)
   Genes: HIBPF11160
   KEGG R09372

Genes: HIBPF11160, HIBPF06570, HIBPF00840, HIBPF04421, MetaCyc_GJN7_381_MONOMER, HIBPF00810, HIBPF05040, MetaCyc_GJN7_469_MONOMER, MetaCyc_GJN7_765_MONOMER

Subsystem: Selenocompound metabolism